One subsystem of 1262910.0 (lanl/friendlyNets), a genome-scale metabolic model of Oscillibacter sp. CAG:155: 8 reactions and 6 genes.
The model file names no subsystems; reactions are grouped by the subsystem or pathway that their identifiers have in BiGG, VMH, KEGG or MetaCyc, so a group may be only a fragment of its pathway.

reaction | equation | compartment | EC | gene rule | PMID
ATP:thiamine diphosphotransferase | Thiamin + ATP => TPP + AMP + H+ | cytosol | 2.7.6.2 | CDC71596.1 | -
Thiamin hydrolase | H2O + Thiamin => 4-Methyl-5--2-hydroxyethyl-thiazole + H+ + Toxopyrimidine | cytosol | 3.5.99.2 | CDC69491.1 | -
ATP:4-amino-5-hydroxymethyl-2-methylpyrimidine 5-phosphotransferase | Toxopyrimidine + ATP => 4-Amino-5-phosphomethyl-2-methylpyrimidine + ADP + H+ | cytosol | 2.7.1.49 | CDC69506.1 | -
ATP:4-amino-2-methyl-5-phosphomethylpyrimidine phosphotransferase | ATP + H+ + 4-Amino-5-phosphomethyl-2-methylpyrimidine => ADP + 4-Amino-2-methyl-5-diphosphomethylpyrimidine | cytosol | 2.7.4.7 | CDC69506.1 | -
2-methyl-4-amino-5-hydroxymethylpyrimidine-diphosphate:4-methyl-5-(2-phosphoethyl)-thiazole 2-methyl-4-aminopyridine-5-methenyltransferase | 4-Methyl-5--2-phosphoethyl-thiazole + 4-Amino-2-methyl-5-diphosphomethylpyrimidine => Thiamine phosphate + PPi | cytosol | 2.5.1.3 | CDC68141.1 | -
thiamine-phosphate diphosphorylase | 2-(2-Carboxy-4-methylthiazol-5-yl)ethyl phosphate + 2 H+ + 4-Amino-2-methyl-5-diphosphomethylpyrimidine => CO2 + PPi + Thiamine phosphate | cytosol | 2.5.1.3 | CDC68141.1 | -
ATP:4-methyl-5-(2-hydroxyethyl)-thiazole 2-phosphotransferase | ATP + 4-Methyl-5--2-hydroxyethyl-thiazole => ADP + H+ + 4-Methyl-5--2-phosphoethyl-thiazole | cytosol | 2.7.1.50 | CDC68142.1 | -
1-Deoxy-D-xylulose-5-phosphate pyruvate-lyase (carboxylating) | Pyruvate + H+ + Glyceraldehyde3-phosphate => CO2 + 1-deoxy-D-xylulose5-phosphate | cytosol | 2.2.1.7 | CDC70871.1 | -

Genes: CDC68141.1, CDC69506.1, CDC71596.1, CDC69491.1, CDC70871.1, CDC68142.1

Subsystem: Thiamine metabolism